Phenylpropanoid biosynthesis in Helicobacter pylori Aklavik86
Subsystem of AGORA2 Helicobacter pylori Aklavik86, a genome-scale metabolic model of Helicobacter pylori Aklavik86, version 2.01. It holds 4 reactions and 2 genes.
Reactions are grouped by the subsystem they have in other AGORA2 strains.

reaction | equation | compartment | EC | gene rule | PMID
CALDHOR: Coniferyl aldehyde:NADP oxidoreductase | Coniferaldehyde + H2O + NADP+ <-> Ferulate + 2 H+ + NADPH | cytoplasm | - | HPAKL86_RS02200 or WP_015086848.1 | -
CALDOR: Coniferyl aldehyde:NAD oxidoreductase | Coniferaldehyde + H2O + NAD+ <-> Ferulate + 2 H+ + NADH | cytoplasm | - | WP_015086848.1 or HPAKL86_RS02200 | -
SALDOR: sinapoyl aldehyde:NADP oxidoreductase | H2O + NADP+ + Sinapaldehyde <-> 2 H+ + NADPH + Sinapate | cytoplasm | - | WP_015086848.1 or HPAKL86_RS02200 | -
SPLALDOR: sinapoyl aldehyde:NAD oxidoreductase | H2O + NAD+ + Sinapaldehyde <-> 2 H+ + NADH + Sinapate | cytoplasm | - | WP_015086848.1 or HPAKL86_RS02200 | -

Genes: HPAKL86_RS02200, WP_015086848.1